Model Exported from COBRA Toolbox (hongzhonglu/yeast_GEM_multi_omics_analysis), a genome-scale metabolic model of Saccharomyces cerevisiae S288C: subsystems with one or two reactions

Vitamin b6 metabolism
1. 4-hydroxy-L-threonine synthase (r_0069)
   4-(phosphonooxy)-L-threonine + H2O → 4-hydroxy-L-threonine + phosphate  (cytoplasm)
   Genes: THR4 [YCR053W]
2. pyridoxamine phosphatase (r_2027)
   H2O + pyridoxamine 5'-phosphate → phosphate + pyridoxamine  (cytoplasm)

Biotin metabolism
1. 8-amino-7-oxononanoate synthase (r_0094)
   H+ + L-alanine + pimeloyl-CoA → 8-amino-7-oxononanoate + carbon dioxide + coenzyme A  (cytoplasm)
   Note: model.S(601,77) curated (PR #222)

Propanoate metabolism
1. methylglyoxal synthase (r_1936)
   dihydroxyacetone phosphate → methylglyoxal + phosphate  (cytoplasm)

Superoxide metabolism
1. superoxide:superoxide oxidoreductase (r_4190)
   2 H+ + 2 superoxide → hydrogen peroxide + oxygen  (cytoplasm)
   Genes: SOD2 [YHR008C]
   Note: added after new annotation (PR #142) | rxnDirection curated (PR #227)
2. superoxide:superoxide oxidoreductase (r_4270)
   2 H+ + 2 superoxide → hydrogen peroxide + oxygen  (cytoplasm)
   Genes: SOD1 [YJR104C]
   Note: added after new annotation (PR #142) | rxnDirection curated (PR #227)

Transport [m, v]
1. Zinc transporter YKE4 (r_4195)
   Zn(2+) (s_4026) ⇌ Zn(2+) (s_4027)  (cytoplasm)
   Genes: ZRC1 [YMR243C] or COT1 [YOR316C]
   Note: added after new annotation (PR #142)

DNA repair
1. 8-oxo-dGTP diphosphohydrolase (r_4279)
   H2O + 8-oxo-dGTP → diphosphate + H+ + 8-oxo-dGMP  (cytoplasm)
   Genes: PCD1 [YLR151C]
   Note: added after new annotation (PR #142) | model.S(608,3642) curated (PR #222) | rxnDirection curated (PR #227)

Ascorbate and aldarate metabolism
1. D-Glucuronolactone:NAD+ oxidoreductase (r_4296)
   2 H2O + NAD + D-Glucuronolactone → 3 H+ + NADH + D-Glucarate  (cytoplasm)
   Genes: HFD1 [YMR110C]
   Note: added after new annotation (PR #142) | rxnDirection curated (PR #227)
2. 4-Trimethylammoniobutanal:NAD+ 1-oxidoreductase; 4-Trimethylammoniobutanal:NAD+ oxidoreductase (r_4297)
   H2O + NAD + 4-Trimethylammoniobutanal ⇌ 2 H+ + NADH + 4-Trimethylammoniobutanoate  (cytoplasm)
   Genes: HFD1 [YMR110C]
   Note: added after new annotation (PR #142) | model.S(601,3658) curated (PR #222)

Insect hormone biosynthesis
1. farnesal:NAD+ oxidoreductase (r_4307)
   H2O + NAD + 2-trans,6-trans-Farnesal ⇌ 2 H+ + NADH + Farnesoic acid  (cytoplasm)
   Genes: HFD1 [YMR110C]
   Note: added after new annotation (PR #142) | model.S(601,3668) curated (PR #222)

Taurine and hypotaurine metabolism
1. alkaline phosphatase (r_4351)
   H2O + cysteamine S-phosphate → phosphate + cysteamine  (cytoplasm)
2. Cysteamine:oxygen oxidoreductase (r_4353)
   oxygen + cysteamine → H+ + hypotaurine  (cytoplasm)